Sphingolipid metabolism in Clostridium perfringens C str JGS1495
Subsystem of AGORA2 Clostridium perfringens C str JGS1495, a genome-scale metabolic model of Clostridium perfringens C str JGS1495, version 2.01. It holds 6 reactions and 16 genes.

1. N-Acetyl-D-galactosaminyl-(N-acetylneuraminyl)-D-galactosyl-D-glucosylceramide Hydrolase (AGAGGCERH)
   N-Acetyl-D-galactosaminyl-1,4-beta-N-acetylneuraminyl-2,3-alpha-D- galactosyl-1,4-beta-D-glucosylceramide + Water <=> N-acetylneuraminate + GA2  (cytosol)
   Genes: CPC_RS15820

2. (N-Acetylneuraminyl)-D-galactosyl-D-glucosylceramide hydrolase (DGALGCH)
   beta-D-Galactosyl-1,4-beta-D-glucosylceramide + N-acetylneuraminate <=> alpha-N-acetylneuraminosyl-(2->3)-beta-D-galactosyl-(1->4)-beta-D-glucosylceramide(1-) + Water  (cytosol)
   Genes: CPC_RS15820

3. beta-D-Galactosyl-1,4-beta-D-glucosylceramide galactohydrolase (BGBGCGH)
   beta-D-Galactosyl-1,4-beta-D-glucosylceramide + Water <=> D-Galactose + D-glucosyl-N-acylsphingosine  (cytosol)
   Genes: CPC_RS13500 or CPC_RS12320 or CPC_RS11715 or WP_003453410.1 or WP_003452060.1 or CPC_RS02325 or WP_042259772.1 or CPC_RS09725 or WP_003453133.1

4. beta-D-Galactosyl-1,4-beta-D-glucosylceramide galactohydrolase (BGSLGCGH)
   beta-D-Galactosyl-1,4-beta-D-glucosylceramide + Water <=> beta D-Galactose + D-glucosyl-N-acylsphingosine  (cytosol)
   Genes: CPC_RS09725 or WP_003453133.1 or WP_042259772.1 or CPC_RS02325 or WP_003452060.1 or CPC_RS12320 or CPC_RS13500 or WP_003453410.1 or CPC_RS11715

5. Sphingomyelin Phosphodiesterase (HMR_0795), EC 3.1.4.12
   Water + sphingomyelin betaine => choline phosphate(1-) + N-acylsphingosine + proton  (cytosol)
   Genes: CPC_RS08165 or WP_003451184.1 or WP_003452381.1 or WP_003451419.1 or CPC_RS08160 or CPC_RS11320

6. Sialidase, Cytosol (Neu2) (NEU21)
   N-acetylneuraminosyl-D-galactosyl-N-acetyl-D-galactosaminyl-(N-acetylneuraminosyl)-D-galactosyl-D-glucosylceramide dianion + Water => N-acetylneuraminate + ganglioside GM1  (cytosol)
   Genes: CPC_RS15820